One subsystem of ah2.chip6.200301_constrained (YahyaFarooqi/AntiGEM), a genome-scale metabolic model of Bacillus subtilis subsp. subtilis str. 168: 17 reactions and 18 genes.
The model file names no subsystems; reactions are grouped by the subsystem or pathway that their identifiers have in BiGG, VMH, KEGG or MetaCyc, so a group may be only a fragment of its pathway.

- 2 D-Alanine + ATP => ADP + D-Alanyl-D-alanine + H+ + Phosphate in the cytosol. D-alanine-D-alanine ligase (reversible) (EC 6.3.2.4), encoded by ddlA [BSU04560].
- D-Alanyl-D-alanine + ATP + UDP-N-acetylmuramoyl-L-alanyl-D-gamma-glutamyl-meso-2,6-diaminopimelate => ADP + H+ + Phosphate + UDP-N-acetylmuramoyl-L-alanyl-D-glutamyl-meso-2,6-diaminopimeloyl-D-alanyl-D-alanine in the cytosol. UDP-N-acetylmuramoyl-L-alanyl-D-glutamyl-meso-2,6-diaminopimeloyl-D-alanyl-D-alanine synthetase (EC 6.3.2.10), encoded by murF [BSU04570].
- Undecaprenyl phosphate + UDP-N-acetylmuramoyl-L-alanyl-D-glutamyl-meso-2,6-diaminopimeloyl-D-alanyl-D-alanine => Undecaprenyl-diphospho-N-acetylmuramoyl-L-alanyl-D-glutamyl-meso-2,6-diaminopimeloyl-D-alanyl-D-alanine + UMP in the cytosol. Phospho-N-acetylmuramoyl-pentapeptide-transferase (meso-2,6-diaminopimelate) (EC 2.7.8.13), encoded by mraY [BSU15190].
- UDP-N-acetyl-D-glucosamine + Undecaprenyl-diphospho-N-acetylmuramoyl-L-alanyl-D-glutamyl-meso-2,6-diaminopimeloyl-D-alanyl-D-alanine => H+ + Undecaprenyl-diphospho-N-acetylmuramoyl-(N-acetylglucosamine)-L-ala-D-glu-meso-2,6-diaminopimeloyl-D-ala-D-ala + UDP in the cytosol. UDP-N-acetylglucosamine-N-acetylmuramyl-(pentapeptide)pyrophosphoryl-undecaprenol N-acetylglucosamine transferase (EC 2.4.1.227), encoded by murG [BSU15220].
- D-Glucose 1-phosphate + H+ + UTP => Diphosphate + UDPglucose in the cytosol. UTP-glucose-1-phosphate uridylyltransferase (irreversible) (EC 2.7.7.9, 2.7.7.64), encoded by gtaB [BSU35670].
- D-Fructose 6-phosphate + L-Glutamine => D-Glucosamine 6-phosphate + L-Glutamate in the cytosol. Glutamine-fructose-6-phosphate transaminase (EC 2.6.1.16), encoded by glmS [BSU01780].
- D-Glucosamine 6-phosphate => D-Glucosamine 1-phosphate in the cytosol. Phosphoglucosamine mutase (EC 5.4.2.10), encoded by glmM [BSU01770].
- Acetyl-CoA + D-Glucosamine 1-phosphate => N-Acetyl-D-glucosamine 1-phosphate + CoA + H+ in the cytosol. Glucosamine-1-phosphate N-acetyltransferase (EC 2.3.1.4, 2.3.1.157), encoded by glmU [BSU00500].
- N-Acetyl-D-glucosamine 1-phosphate + H+ + UTP => Diphosphate + UDP-N-acetyl-D-glucosamine in the cytosol. UDP-N-acetylglucosamine diphosphorylase (EC 2.7.7.23), encoded by glmU [BSU00500].
- UDP-N-acetyl-D-glucosamine => UDP-N-acetyl-D-mannosamine in the cytosol. UDP-N-acetylglucosamine 2-epimerase (EC 5.1.3.14), encoded by mnaA [BSU35660].
- Phosphoenolpyruvate + UDP-N-acetyl-D-glucosamine => Phosphate + UDP-N-acetyl-3-O-(1-carboxyvinyl)-D-glucosamine in the cytosol. UDP-N-acetylglucosamine 1-carboxyvinyltransferase (EC 2.5.1.7), encoded by murAA [BSU36760] or murAB [BSU37100].
- H+ + NADPH + UDP-N-acetyl-3-O-(1-carboxyvinyl)-D-glucosamine => NADP+ + UDP-N-acetylmuramate in the cytosol. UDP-N-acetylenolpyruvoylglucosamine reductase (EC 1.3.1.98), encoded by murB [BSU15230].
- L-Alanine + ATP + UDP-N-acetylmuramate => ADP + H+ + Phosphate + UDP-N-acetylmuramoyl-L-alanine in the cytosol. UDP-N-acetylmuramoyl-L-alanine synthetase (EC 6.3.2.8), encoded by murC [BSU29790].
- ATP + D-Glutamate + UDP-N-acetylmuramoyl-L-alanine => ADP + H+ + Phosphate + UDP-N-acetylmuramoyl-L-alanyl-D-glutamate in the cytosol. UDP-N-acetylmuramoyl-L-alanyl-D-glutamate synthetase (EC 6.3.2.9), encoded by murD [BSU15200].
- Meso-2,6-Diaminoheptanedioate + ATP + UDP-N-acetylmuramoyl-L-alanyl-D-glutamate => ADP + H+ + Phosphate + UDP-N-acetylmuramoyl-L-alanyl-D-gamma-glutamyl-meso-2,6-diaminopimelate in the cytosol. UDP-N-acetylmuramoyl-L-alanyl-D-glutamyl-meso-2,6-diaminopimelate synthetase (EC 6.3.2.13), encoded by murE [BSU15180].
- L-Glutamate => D-Glutamate in the cytosol. Glutamate racemase (EC 5.1.1.3), encoded by murI [BSU26810] or rcmE [BSU28390].
- H2O + Undecaprenyl diphosphate => H+ + Phosphate + Undecaprenyl phosphate in the cytosol. Undecaprenyl-diphosphatase, encoded by uppP [BSU31150].

Genes: ddlA, glmU, gtaB, murI, rcmE, glmS, murE, mnaA, murG, murAA, murAB, murD, murC, murB, uppP, murF, mraY, glmM

Subsystem: Cell Envelope Biosynthesis